Biosynthesis of vancomycin group antibiotics in Burkholderia pseudomallei BPC006
Subsystem of Path2Models BMID000000142601, a genome-scale metabolic model of Burkholderia pseudomallei BPC006. It holds 1 reaction and 2 genes.
The model assigns no subsystems; reactions are grouped by the KEGG pathway of their KEGG reaction, so a group may be only a fragment of its pathway. Arrows are two-way because the pipeline did not curate directions.

reaction | equation | compartment | EC | gene rule | PMID
MNXR5009_i: dTDPglucose 4,6-hydro-lyase | H2O + dTDP-4-dehydro-6-deoxy-alpha-D-glucose <=> dTDP-alpha-D-glucose | intracellular | 4.2.1.46 | BPC006_I3185 or BPC006_II2979 | -